One subsystem of SRR9275369.asm1 (Gibbons-Lab/2021_microbiome_course_data), a genome-scale metabolic model of an organism or community that the file does not name: 6 reactions and 3 genes.
The model file names no subsystems; reactions are grouped by the subsystem or pathway that their identifiers have in BiGG, VMH, KEGG or MetaCyc, so a group may be only a fragment of its pathway.

1. Iron transport from ferric dicitrate via ABC system  periplasm
   ATP [cytosol] + Fe(III)dicitrate [periplasm] + H2O [cytosol] -> ADP [cytosol] + Fe(III)dicitrate [cytosol] + H+ [cytosol] + Phosphate [cytosol]
   Genes: k141_31_31 or k141_48_180

2. Ferric dicitrate chelation
   2 Citrate + Iron (Fe3+) <-> Fe(III)dicitrate  (cytosol)
   Genes: none (spontaneous)

3. Ferrypioverdine  Pputida specific  Ton dependent transport
   Ferrypyoverdine P putida KT2440 specific [extracellular space] + H+ [periplasm] -> Ferrypyoverdine P putida KT2440 specific [periplasm] + H+ [cytosol]

4. Ferrypyoverdine  dissociation reduction  Pputida specific
   2 Ferrypyoverdine P putida KT2440 specific + Reduced pyrroloquinoline-quinone <-> 2 Fe2+ + 2 H+ + Pyrroloquinoline-quinone + 2 Pyoverdine P putida specific  (periplasm)

5. Pyoverdine export system
   ATP [cytosol] + H2O [cytosol] + Pyoverdine P putida specific [periplasm] -> ADP [cytosol] + H+ [cytosol] + Phosphate [cytosol] + Pyoverdine P putida specific [extracellular space]
   Genes: k141_51_253

6. Ferripyoverdine complex formation  P putida KT2440 specific
   Iron (Fe3+) + Pyoverdine P putida specific <-> Ferrypyoverdine P putida KT2440 specific  (extracellular space)
   Genes: none (spontaneous)

Subsystem: Iron uptake and metabolism